# Carbapenem biosynthesis - Shewanella sp. Arc9-LZ
KEGG pathway shea00332
Organism: Shewanella sp. Arc9-LZ (Prokaryotes > Bacteria > other Gammaproteobacteria > Shewanella)
The steps and any description are KEGG's general ones. This genome's genes are matched to them by orthology.
Class: Metabolism > Biosynthesis of other secondary metabolites

[Reactions]
L-Glutamate => L-Glutamyl 5-phosphate. ATP + L-Glutamate <=> ADP + L-Glutamyl 5-phosphate (R00239, EC 2.7.2.11). Catalysed by glutamate 5-kinase: proB (GUY17_04175), proB (GUY17_05215).
L-Glutamyl 5-phosphate => L-Glutamate 5-semialdehyde. L-Glutamate 5-semialdehyde + Orthophosphate + NADP+ <=> L-Glutamyl 5-phosphate + NADPH + H+ (R03313, EC 1.2.1.41). Catalysed by glutamate-5-semialdehyde dehydrogenase: GUY17_04170, GUY17_05220.
